Pathway: Sulfur cycle - Paraburkholderia pallida
KEGG pathway ppai01320
Organism: Paraburkholderia pallida (Prokaryotes > Bacteria > Betaproteobacteria > Paraburkholderia)
Derived from the reference map by orthology, which does not show that the pathway is active here.
Class: Pathway map

[Assimilatory sulfate reduction, sulfate => H2S (module M00176, partly present)]
1) Sulfate => Adenylyl sulfate. ATP + Sulfate <=> Diphosphate + Adenylyl sulfate (R00529, EC 2.7.7.4). Catalysed by bifunctional enzyme CysN/CysC: cysN (E1956_28085); sulfate adenylyltransferase subunit 1: E1956_14605; sulfate adenylyltransferase subunit 2: cysD (E1956_14610), cysD (E1956_28090).
2) Adenylyl sulfate => 3'-Phosphoadenylyl sulfate. ATP + Adenylyl sulfate <=> ADP + 3'-Phosphoadenylyl sulfate (R00509, EC 2.7.1.25). Catalysed by adenylylsulfate kinase: cysC (E1956_14990), cysC (E1956_15005); bifunctional enzyme CysN/CysC: cysN.
3) 3'-Phosphoadenylyl sulfate => Sulfite. Thioredoxin + 3'-Phosphoadenylyl sulfate <=> Thioredoxin disulfide + Sulfite + Adenosine 3',5'-bisphosphate (R02021, EC 1.8.4.8). Catalysed by phosphoadenosine phosphosulfate reductase: E1956_14615.
4) Sulfite => Hydrogen sulfide. Hydrogen sulfide + 3 NADP+ + 3 H2O <=> Sulfite + 3 NADPH + 3 H+ (R00858, EC 1.8.1.2). Catalysed by sulfite reductase (NADPH) hemoprotein beta-component: E1956_14625.

[Further reactions]
Thiosulfate => Tetrathionate. 2 Thiosulfate + 2 Ferricytochrome c <=> Tetrathionate + 2 Ferrocytochrome c (R00029, EC 1.8.2.2). Catalysed by thiosulfate dehydrogenase: E1956_32175.
Hydrogen sulfide => L-Cysteine. O-Acetyl-L-serine + Hydrogen sulfide <=> L-Cysteine + Acetate (R00897, EC 2.5.1.47). Catalysed by cysteine synthase: E1956_28465.

[Other genes on the map]
E1956_27575: quinol oxidase [K05908; EC 1.8.5.2]

[Modules complete in this genome]
Cysteine biosynthesis, serine => cysteine (M00021)
